Transport in an organism or community that the file does not name (part 1 of 2)
Subsystem of iAM957_Two-cell_model (extrevaro/CYANICA), a genome-scale metabolic model of an organism or community that the file does not name. It holds 284 reactions.
The model file names no subsystems; reactions are grouped by the subsystem or pathway that their identifiers have in BiGG, VMH, KEGG or MetaCyc, so a group may be only a fragment of its pathway.

reaction | equation | compartment | EC | gene rule | PMID
Vegetative_MPTG | 2 Vegetative_uaagmda [cytosol] => 2 Vegetative_h [cytosol] + 2 Vegetative_udcpdp [cytosol] + Vegetative_murein5p5p [periplasm] | several | - | - | -
Vegetative_NDH1_1p | 4 Vegetative_h [cytosol] + Vegetative_nadph [cytosol] + Vegetative_pq [periplasm] => Vegetative_nadp [cytosol] + Vegetative_pqh2 [periplasm] + 3 Vegetative_h [periplasm] | several | - | - | -
Vegetative_ATPS4rpp | 3 Vegetative_adp [cytosol] + 3 Vegetative_pi [cytosol] + 14 Vegetative_h [periplasm] <=> 3 Vegetative_atp [cytosol] + 11 Vegetative_h [cytosol] + 3 Vegetative_h2o [cytosol] | several | - | - | -
Vegetative_ATPSu | 3 Vegetative_adp [cytosol] + 3 Vegetative_pi [cytosol] + 14 Vegetative_h [thylakoid lumen] <=> 3 Vegetative_atp [cytosol] + 11 Vegetative_h [cytosol] + 3 Vegetative_h2o [cytosol] | several | - | - | -
Vegetative_SULabcpp | Vegetative_atp [cytosol] + Vegetative_h2o [cytosol] + Vegetative_so4 [periplasm] => Vegetative_adp [cytosol] + Vegetative_h [cytosol] + Vegetative_pi [cytosol] + Vegetative_so4 [cytosol] | several | - | - | -
Vegetative_SUCRabcpp | Vegetative_atp [cytosol] + Vegetative_h2o [cytosol] + Vegetative_sucr [periplasm] <=> Vegetative_adp [cytosol] + Vegetative_h [cytosol] + Vegetative_pi [cytosol] + Vegetative_sucr [cytosol] | several | - | - | -
Vegetative_MALTabcpp | Vegetative_atp [cytosol] + Vegetative_h2o [cytosol] + Vegetative_malt [periplasm] <=> Vegetative_adp [cytosol] + Vegetative_h [cytosol] + Vegetative_pi [cytosol] + Vegetative_malt [cytosol] | several | - | - | -
Vegetative_NDH1_2p | 4 Vegetative_h [cytosol] + Vegetative_nadh [cytosol] + Vegetative_pq [periplasm] => Vegetative_nad [cytosol] + Vegetative_pqh2 [periplasm] + 3 Vegetative_h [periplasm] | several | - | - | -
Vegetative_PTRCt2pp | Vegetative_h [periplasm] + Vegetative_ptrc [periplasm] => Vegetative_h [cytosol] + Vegetative_ptrc [cytosol] | several | - | - | -
Vegetative_NDH1_1u | 4 Vegetative_h [cytosol] + Vegetative_nadph [cytosol] + Vegetative_pq [thylakoid lumen] => Vegetative_nadp [cytosol] + Vegetative_pqh2 [thylakoid lumen] + 3 Vegetative_h [thylakoid lumen] | several | - | - | -
Vegetative_CBFC2 | 2 Vegetative_h [cytosol] + Vegetative_pqh2 [thylakoid lumen] + 2 Vegetative_ficytc6 [thylakoid lumen] => Vegetative_pq [thylakoid lumen] + 4 Vegetative_h [thylakoid lumen] + 2 Vegetative_focytc6 [thylakoid lumen] | several | - | - | -
Vegetative_CYO1b | 4 Vegetative_h [cytosol] + 2 Vegetative_focytc6 [thylakoid lumen] + 0.5 Vegetative_o2 [thylakoid lumen] => 2 Vegetative_h [thylakoid lumen] + 2 Vegetative_ficytc6 [thylakoid lumen] + Vegetative_h2o [thylakoid lumen] | several | - | - | -
Vegetative_PSII | 2 Vegetative_h [cytosol] + Vegetative_pq [thylakoid lumen] + Vegetative_h2o [thylakoid lumen] + 2 Vegetative_photon [cytosol] => Vegetative_pqh2 [thylakoid lumen] + 2 Vegetative_h [thylakoid lumen] + 0.5 Vegetative_o2 [thylakoid lumen] | several | - | - | -
Vegetative_CYO1b2 | 4 Vegetative_h [cytosol] + 0.5 Vegetative_o2 [thylakoid lumen] + 2 Vegetative_pcrd [thylakoid lumen] => 2 Vegetative_h [thylakoid lumen] + Vegetative_h2o [thylakoid lumen] + 2 Vegetative_pcox [thylakoid lumen] | several | - | - | -
Vegetative_H2Otu_ava | Vegetative_h2o [thylakoid lumen] <=> Vegetative_h2o [cytosol] | several | - | - | -
Vegetative_Vabcpp | Vegetative_atp [cytosol] + Vegetative_h2o [cytosol] + Vegetative_v [periplasm] => Vegetative_adp [cytosol] + Vegetative_h [cytosol] + Vegetative_pi [cytosol] + Vegetative_v [cytosol] | several | - | - | -
Vegetative_NDH1_2u | 4 Vegetative_h [cytosol] + Vegetative_nadh [cytosol] + Vegetative_pq [thylakoid lumen] => Vegetative_nad [cytosol] + Vegetative_pqh2 [thylakoid lumen] + 3 Vegetative_h [thylakoid lumen] | several | - | - | -
Vegetative_CBFCu | 2 Vegetative_h [cytosol] + Vegetative_pqh2 [thylakoid lumen] + 2 Vegetative_pcox [thylakoid lumen] => Vegetative_pq [thylakoid lumen] + 4 Vegetative_h [thylakoid lumen] + 2 Vegetative_pcrd [thylakoid lumen] | several | - | - | -
Vegetative_PSI | 2 Vegetative_fdxo-2:2 [cytosol] + 2 Vegetative_pcrd [thylakoid lumen] + 2 Vegetative_photon [cytosol] => 2 Vegetative_fdxr-2:2 [cytosol] + 2 Vegetative_pcox [thylakoid lumen] | several | - | - | -
Vegetative_FQR | 2 Vegetative_h [cytosol] + Vegetative_pq [thylakoid lumen] + 2 Vegetative_fdxr-2:2 [cytosol] => Vegetative_pqh2 [thylakoid lumen] + 2 Vegetative_fdxo-2:2 [cytosol] | several | - | - | -
Vegetative_PSI_2 | 2 Vegetative_fdxo-2:2 [cytosol] + 2 Vegetative_focytc6 [thylakoid lumen] + 2 Vegetative_photon [cytosol] => 2 Vegetative_fdxr-2:2 [cytosol] + 2 Vegetative_ficytc6 [thylakoid lumen] | several | - | - | -
Vegetative_SUCDu | Vegetative_succ [cytosol] + Vegetative_pq [thylakoid lumen] => Vegetative_fum [cytosol] + Vegetative_pqh2 [thylakoid lumen] | several | - | - | -
Vegetative_NDH2 | Vegetative_h [cytosol] + Vegetative_nadh [cytosol] + Vegetative_pq [thylakoid lumen] => Vegetative_nad [cytosol] + Vegetative_pqh2 [thylakoid lumen] | several | - | - | -
Vegetative_CYO1b2pp | 4 Vegetative_h [cytosol] + 2 Vegetative_pcrd [periplasm] + 0.5 Vegetative_o2 [periplasm] => 2 Vegetative_h [periplasm] + 2 Vegetative_pcox [periplasm] + Vegetative_h2o [periplasm] | several | - | - | -
Vegetative_H2Otex | Vegetative_h2o [extracellular space] <=> Vegetative_h2o [periplasm] | several | - | - | -
Vegetative_H2Otpp | Vegetative_h2o [periplasm] <=> Vegetative_h2o [cytosol] | several | - | - | -
Vegetative_TUNGSabcpp | Vegetative_atp [cytosol] + Vegetative_h2o [cytosol] + Vegetative_tungs [periplasm] => Vegetative_adp [cytosol] + Vegetative_h [cytosol] + Vegetative_pi [cytosol] + Vegetative_tungs [cytosol] | several | - | - | -
Vegetative_CYO1bpp | 4 Vegetative_h [cytosol] + 0.5 Vegetative_o2 [periplasm] + 2 Vegetative_focytc6 [periplasm] => 2 Vegetative_h [periplasm] + Vegetative_h2o [periplasm] + 2 Vegetative_ficytc6 [periplasm] | several | - | - | -
Vegetative_CBFC2pp | 2 Vegetative_h [cytosol] + Vegetative_pqh2 [periplasm] + 2 Vegetative_ficytc6 [periplasm] => Vegetative_pq [periplasm] + 4 Vegetative_h [periplasm] + 2 Vegetative_focytc6 [periplasm] | several | - | - | -
Vegetative_SPMDt2pp | Vegetative_h [periplasm] + Vegetative_spmd [periplasm] => Vegetative_h [cytosol] + Vegetative_spmd [cytosol] | several | - | - | -
Vegetative_CBFCpp | 2 Vegetative_h [cytosol] + Vegetative_pqh2 [periplasm] + 2 Vegetative_pcox [periplasm] => Vegetative_pq [periplasm] + 4 Vegetative_h [periplasm] + 2 Vegetative_pcrd [periplasm] | several | - | - | -
Vegetative_GLUt2rpp | Vegetative_h [periplasm] + Vegetative_glu-L [periplasm] <=> Vegetative_h [cytosol] + Vegetative_glu-L [cytosol] | several | - | - | -
Vegetative_ACt2rpp | Vegetative_h [periplasm] + Vegetative_ac [periplasm] <=> Vegetative_h [cytosol] + Vegetative_ac [cytosol] | several | - | - | -
Vegetative_GLCt2pp | Vegetative_h [periplasm] + Vegetative_glc-D [periplasm] <=> Vegetative_glc-D [cytosol] + Vegetative_h [cytosol] | several | - | - | -
Vegetative_PYRtpp | Vegetative_h [periplasm] + Vegetative_pyr [periplasm] <=> Vegetative_h [cytosol] + Vegetative_pyr [cytosol] | several | - | - | -
Vegetative_MNt2pp | Vegetative_h [periplasm] + Vegetative_mn2 [periplasm] => Vegetative_h [cytosol] + Vegetative_mn2 [cytosol] | several | - | - | -
Vegetative_CA2t3pp | Vegetative_h [periplasm] + Vegetative_ca2 [cytosol] => Vegetative_h [cytosol] + Vegetative_ca2 [periplasm] | several | - | - | -
Vegetative_CA2abcpp | Vegetative_atp [cytosol] + Vegetative_h2o [cytosol] + Vegetative_ca2 [periplasm] => Vegetative_adp [cytosol] + Vegetative_h [cytosol] + Vegetative_pi [cytosol] + Vegetative_ca2 [cytosol] | several | - | - | -
Vegetative_CA2abcpp_ava | Vegetative_atp [cytosol] + Vegetative_h2o [cytosol] + Vegetative_ca2 [cytosol] => Vegetative_adp [cytosol] + Vegetative_h [cytosol] + Vegetative_pi [cytosol] + Vegetative_ca2 [periplasm] | several | - | - | -
Vegetative_CA2tex | Vegetative_ca2 [extracellular space] <=> Vegetative_ca2 [periplasm] | several | - | - | -
Vegetative_NH4tpp | Vegetative_h [periplasm] + Vegetative_nh4 [periplasm] => Vegetative_h [cytosol] + Vegetative_nh4 [cytosol] | several | - | - | -
Vegetative_NAt3pp | Vegetative_h [periplasm] + Vegetative_na1 [cytosol] => Vegetative_h [cytosol] + Vegetative_na1 [periplasm] | several | - | - | -
Vegetative_H2CO3_Nat | Vegetative_hco3 [periplasm] + Vegetative_na1 [periplasm] => Vegetative_hco3 [cytosol] + Vegetative_na1 [cytosol] | several | - | - | -
Vegetative_NAtex | Vegetative_na1 [extracellular space] <=> Vegetative_na1 [periplasm] | several | - | - | -
Vegetative_GLUt4pp | Vegetative_na1 [periplasm] + Vegetative_glu-L [periplasm] => Vegetative_glu-L [cytosol] + Vegetative_na1 [cytosol] | several | - | - | -
Vegetative_Ktpp | Vegetative_h [periplasm] + Vegetative_k [periplasm] => Vegetative_h [cytosol] + Vegetative_k [cytosol] | several | - | - | -
Vegetative_Htex | Vegetative_h [extracellular space] <=> Vegetative_h [periplasm] | several | - | - | -
Vegetative_FE2t3pp | Vegetative_h [periplasm] + Vegetative_fe2 [cytosol] => Vegetative_h [cytosol] + Vegetative_fe2 [periplasm] | several | - | - | -
Vegetative_FE2abcpp | Vegetative_atp [cytosol] + Vegetative_h2o [cytosol] + Vegetative_fe2 [periplasm] => Vegetative_adp [cytosol] + Vegetative_h [cytosol] + Vegetative_pi [cytosol] + Vegetative_fe2 [cytosol] | several | - | - | -
Vegetative_FE2tex | Vegetative_fe2 [extracellular space] <=> Vegetative_fe2 [periplasm] | several | - | - | -
Vegetative_ARBTNtpp | Vegetative_h [periplasm] + Vegetative_arbtn [cytosol] => Vegetative_h [cytosol] + Vegetative_arbtn [periplasm] | several | - | - | -
Vegetative_ARBTNtex | Vegetative_h [periplasm] + Vegetative_arbtn [periplasm] => Vegetative_h [cytosol] + Vegetative_arbtn [extracellular space] | several | - | - | -
Vegetative_ARBTNtonex | Vegetative_h [periplasm] + Vegetative_arbtn-fe3 [extracellular space] => Vegetative_h [cytosol] + Vegetative_arbtn-fe3 [periplasm] | several | - | - | -
Vegetative_ARBTNabcpp | Vegetative_atp [cytosol] + Vegetative_h2o [cytosol] + Vegetative_arbtn-fe3 [periplasm] => Vegetative_adp [cytosol] + Vegetative_h [cytosol] + Vegetative_pi [cytosol] + Vegetative_arbtn-fe3 [cytosol] | several | - | - | -
Vegetative_SUCDpp | Vegetative_succ [cytosol] + Vegetative_pq [periplasm] => Vegetative_fum [cytosol] + Vegetative_pqh2 [periplasm] | several | - | - | -
Vegetative_NO3abcpp | Vegetative_atp [cytosol] + Vegetative_h2o [cytosol] + Vegetative_no3 [periplasm] => Vegetative_adp [cytosol] + Vegetative_h [cytosol] + Vegetative_pi [cytosol] + Vegetative_no3 [cytosol] | several | - | - | -
Vegetative_BCT1 | Vegetative_atp [cytosol] + Vegetative_h2o [cytosol] + Vegetative_hco3 [periplasm] => Vegetative_adp [cytosol] + Vegetative_h [cytosol] + Vegetative_pi [cytosol] + Vegetative_hco3 [cytosol] | several | - | - | -
Vegetative_ETHSO3abcpp | Vegetative_atp [cytosol] + Vegetative_h2o [cytosol] + Vegetative_ethso3 [periplasm] => Vegetative_adp [cytosol] + Vegetative_h [cytosol] + Vegetative_pi [cytosol] + Vegetative_ethso3 [cytosol] | several | - | - | -
Vegetative_TAURabcpp | Vegetative_atp [cytosol] + Vegetative_h2o [cytosol] + Vegetative_taur [periplasm] => Vegetative_adp [cytosol] + Vegetative_h [cytosol] + Vegetative_pi [cytosol] + Vegetative_taur [cytosol] | several | - | - | -
Vegetative_MOBDabcpp | Vegetative_atp [cytosol] + Vegetative_h2o [cytosol] + Vegetative_mobd [periplasm] => Vegetative_adp [cytosol] + Vegetative_h [cytosol] + Vegetative_pi [cytosol] + Vegetative_mobd [cytosol] | several | - | - | -
Vegetative_PTRCabcpp | Vegetative_atp [cytosol] + Vegetative_h2o [cytosol] + Vegetative_ptrc [periplasm] => Vegetative_adp [cytosol] + Vegetative_h [cytosol] + Vegetative_pi [cytosol] + Vegetative_ptrc [cytosol] | several | - | - | -
Vegetative_SPMDabcpp | Vegetative_atp [cytosol] + Vegetative_h2o [cytosol] + Vegetative_spmd [periplasm] => Vegetative_adp [cytosol] + Vegetative_h [cytosol] + Vegetative_pi [cytosol] + Vegetative_spmd [cytosol] | several | - | - | -
Vegetative_PIuabcpp | Vegetative_atp [cytosol] + Vegetative_h2o [cytosol] + Vegetative_pi [periplasm] => Vegetative_adp [cytosol] + Vegetative_h [cytosol] + 2 Vegetative_pi [cytosol] | several | - | - | -
Vegetative_GLYBabcpp | Vegetative_atp [cytosol] + Vegetative_h2o [cytosol] + Vegetative_glyb [periplasm] => Vegetative_adp [cytosol] + Vegetative_h [cytosol] + Vegetative_pi [cytosol] + Vegetative_glyb [cytosol] | several | - | - | -
Vegetative_PPTabcpp | Vegetative_atp [cytosol] + Vegetative_h2o [cytosol] + Vegetative_ppt [periplasm] => Vegetative_adp [cytosol] + Vegetative_h [cytosol] + Vegetative_pi [cytosol] + Vegetative_ppt [cytosol] | several | - | - | -
Vegetative_HISabcpp | Vegetative_atp [cytosol] + Vegetative_h2o [cytosol] + Vegetative_his-L [periplasm] => Vegetative_adp [cytosol] + Vegetative_h [cytosol] + Vegetative_pi [cytosol] + Vegetative_his-L [cytosol] | several | - | - | -
Vegetative_ALAabcpp | Vegetative_atp [cytosol] + Vegetative_h2o [cytosol] + Vegetative_ala-L [periplasm] => Vegetative_adp [cytosol] + Vegetative_h [cytosol] + Vegetative_pi [cytosol] + Vegetative_ala-L [cytosol] | several | - | - | -
Vegetative_GLYabcpp | Vegetative_atp [cytosol] + Vegetative_h2o [cytosol] + Vegetative_gly [periplasm] => Vegetative_adp [cytosol] + Vegetative_h [cytosol] + Vegetative_pi [cytosol] + Vegetative_gly [cytosol] | several | - | - | -
Vegetative_GLNabcpp | Vegetative_atp [cytosol] + Vegetative_h2o [cytosol] + Vegetative_gln-L [periplasm] => Vegetative_adp [cytosol] + Vegetative_h [cytosol] + Vegetative_pi [cytosol] + Vegetative_gln-L [cytosol] | several | - | - | -
Vegetative_LEUabcpp | Vegetative_atp [cytosol] + Vegetative_h2o [cytosol] + Vegetative_leu-L [periplasm] => Vegetative_adp [cytosol] + Vegetative_h [cytosol] + Vegetative_pi [cytosol] + Vegetative_leu-L [cytosol] | several | - | - | -
Vegetative_PROabcpp | Vegetative_atp [cytosol] + Vegetative_h2o [cytosol] + Vegetative_pro-L [periplasm] => Vegetative_adp [cytosol] + Vegetative_h [cytosol] + Vegetative_pi [cytosol] + Vegetative_pro-L [cytosol] | several | - | - | -
Vegetative_SERabcpp | Vegetative_atp [cytosol] + Vegetative_h2o [cytosol] + Vegetative_ser-L [periplasm] => Vegetative_adp [cytosol] + Vegetative_h [cytosol] + Vegetative_pi [cytosol] + Vegetative_ser-L [cytosol] | several | - | - | -
Vegetative_GLUabcpp | Vegetative_atp [cytosol] + Vegetative_h2o [cytosol] + Vegetative_glu-L [periplasm] => Vegetative_adp [cytosol] + Vegetative_h [cytosol] + Vegetative_pi [cytosol] + Vegetative_glu-L [cytosol] | several | - | - | -
Vegetative_ASPabcpp | Vegetative_atp [cytosol] + Vegetative_h2o [cytosol] + Vegetative_asp-L [periplasm] => Vegetative_adp [cytosol] + Vegetative_h [cytosol] + Vegetative_pi [cytosol] + Vegetative_asp-L [cytosol] | several | - | - | -
Vegetative_UREAabcpp | Vegetative_atp [cytosol] + Vegetative_h2o [cytosol] + Vegetative_urea [periplasm] => Vegetative_adp [cytosol] + Vegetative_h [cytosol] + Vegetative_pi [cytosol] + Vegetative_urea [cytosol] | several | - | - | -
Vegetative_FE3abc | Vegetative_atp [cytosol] + Vegetative_h2o [cytosol] + Vegetative_fe3 [periplasm] => Vegetative_adp [cytosol] + Vegetative_h [cytosol] + Vegetative_pi [cytosol] + Vegetative_fe3 [cytosol] | several | - | - | -
Vegetative_MG2tpp | Vegetative_atp [cytosol] + Vegetative_h2o [cytosol] + Vegetative_mg2 [periplasm] => Vegetative_adp [cytosol] + Vegetative_h [cytosol] + Vegetative_pi [cytosol] + Vegetative_mg2 [cytosol] | several | - | - | -
Vegetative_ZNabcpp | Vegetative_atp [cytosol] + Vegetative_h2o [cytosol] + Vegetative_zn2 [periplasm] => Vegetative_adp [cytosol] + Vegetative_h [cytosol] + Vegetative_pi [cytosol] + Vegetative_zn2 [cytosol] | several | - | - | -
Vegetative_ZN2abcpp | Vegetative_atp [cytosol] + Vegetative_h2o [cytosol] + Vegetative_zn2 [cytosol] => Vegetative_adp [cytosol] + Vegetative_h [cytosol] + Vegetative_pi [cytosol] + Vegetative_zn2 [periplasm] | several | - | - | -
Vegetative_Zn2tex | Vegetative_zn2 [extracellular space] <=> Vegetative_zn2 [periplasm] | several | - | - | -
Vegetative_COBALT2abcpp_ava | Vegetative_atp [cytosol] + Vegetative_h2o [cytosol] + Vegetative_cobalt2 [periplasm] => Vegetative_adp [cytosol] + Vegetative_h [cytosol] + Vegetative_pi [cytosol] + Vegetative_cobalt2 [cytosol] | several | - | - | -
Vegetative_COBALT2abcpp | Vegetative_atp [cytosol] + Vegetative_h2o [cytosol] + Vegetative_cobalt2 [cytosol] => Vegetative_adp [cytosol] + Vegetative_h [cytosol] + Vegetative_pi [cytosol] + Vegetative_cobalt2 [periplasm] | several | - | - | -
Vegetative_COBALT2tex | Vegetative_cobalt2 [extracellular space] <=> Vegetative_cobalt2 [periplasm] | several | - | - | -
Vegetative_NI2abcpp_ava | Vegetative_atp [cytosol] + Vegetative_h2o [cytosol] + Vegetative_ni2 [periplasm] => Vegetative_adp [cytosol] + Vegetative_h [cytosol] + Vegetative_pi [cytosol] + Vegetative_ni2 [cytosol] | several | - | - | -
Vegetative_CU2abcpp_ava | Vegetative_atp [cytosol] + Vegetative_h2o [cytosol] + Vegetative_cu2 [periplasm] => Vegetative_adp [cytosol] + Vegetative_h [cytosol] + Vegetative_pi [cytosol] + Vegetative_cu2 [cytosol] | several | - | - | -
Vegetative_CU2abcu_ava | Vegetative_atp [cytosol] + Vegetative_h2o [cytosol] + Vegetative_cu2 [cytosol] => Vegetative_adp [cytosol] + Vegetative_h [cytosol] + Vegetative_pi [cytosol] + Vegetative_cu2 [thylakoid lumen] | several | - | - | -
Vegetative_FRUt3_ava | Vegetative_atp [cytosol] + Vegetative_h2o [cytosol] + Vegetative_fru [periplasm] => Vegetative_adp [cytosol] + Vegetative_h [cytosol] + Vegetative_pi [cytosol] + Vegetative_fru [cytosol] | several | - | - | -
Vegetative_Kabcpp | Vegetative_atp [cytosol] + Vegetative_h2o [cytosol] + Vegetative_k [periplasm] => Vegetative_adp [cytosol] + Vegetative_h [cytosol] + Vegetative_pi [cytosol] + Vegetative_k [cytosol] | several | - | - | -
Vegetative_BTNabcpp | Vegetative_atp [cytosol] + Vegetative_h2o [cytosol] + Vegetative_btn [periplasm] => Vegetative_adp [cytosol] + Vegetative_h [cytosol] + Vegetative_pi [cytosol] + Vegetative_btn [cytosol] | several | - | - | -
Vegetative_O2tu | Vegetative_o2 [thylakoid lumen] <=> Vegetative_o2 [cytosol] | several | - | - | -
Vegetative_O2tc | Vegetative_o2 [periplasm] <=> Vegetative_o2 [cytosol] | several | - | - | -
Vegetative_MSBQMT_u | Vegetative_amet [cytosol] + Vegetative_msbq [cytosol] => Vegetative_h [cytosol] + Vegetative_pqh2 [thylakoid lumen] + Vegetative_ahcys [cytosol] | several | - | - | -
Vegetative_MSBQMT_pp | Vegetative_amet [cytosol] + Vegetative_msbq [cytosol] => Vegetative_h [cytosol] + Vegetative_pqh2 [periplasm] + Vegetative_ahcys [cytosol] | several | - | - | -
Vegetative_SO4tex | Vegetative_so4 [extracellular space] <=> Vegetative_so4 [periplasm] | several | - | - | -
Vegetative_Vtex | Vegetative_v [extracellular space] <=> Vegetative_v [periplasm] | several | - | - | -
Vegetative_TUNGStex | Vegetative_tungs [extracellular space] <=> Vegetative_tungs [periplasm] | several | - | - | -
Vegetative_NO3tex | Vegetative_no3 [extracellular space] <=> Vegetative_no3 [periplasm] | several | - | - | -
Vegetative_HCO3tex | Vegetative_hco3 [extracellular space] <=> Vegetative_hco3 [periplasm] | several | - | - | -
Vegetative_CO2tex | Vegetative_co2 [extracellular space] <=> Vegetative_co2 [periplasm] | several | - | - | -
Vegetative_CO2tpp | Vegetative_co2 [cytosol] => Vegetative_co2 [periplasm] | several | - | - | -
Vegetative_ETHSO3tex | Vegetative_ethso3 [extracellular space] <=> Vegetative_ethso3 [periplasm] | several | - | - | -
Vegetative_TAURtex | Vegetative_taur [extracellular space] <=> Vegetative_taur [periplasm] | several | - | - | -
Vegetative_MOBDtex | Vegetative_mobd [extracellular space] <=> Vegetative_mobd [periplasm] | several | - | - | -
Vegetative_PTRCtex | Vegetative_ptrc [extracellular space] <=> Vegetative_ptrc [periplasm] | several | - | - | -
Vegetative_SPMDtex | Vegetative_spmd [extracellular space] <=> Vegetative_spmd [periplasm] | several | - | - | -
Vegetative_PItex | Vegetative_pi [extracellular space] <=> Vegetative_pi [periplasm] | several | - | - | -
Vegetative_GLYBtex | Vegetative_glyb [extracellular space] <=> Vegetative_glyb [periplasm] | several | - | - | -
Vegetative_PPT | Vegetative_ppt [extracellular space] <=> Vegetative_ppt [periplasm] | several | - | - | -
Vegetative_HIStex | Vegetative_his-L [extracellular space] <=> Vegetative_his-L [periplasm] | several | - | - | -
Vegetative_ALAtex | Vegetative_ala-L [extracellular space] <=> Vegetative_ala-L [periplasm] | several | - | - | -
Vegetative_GLYtex | Vegetative_gly [extracellular space] <=> Vegetative_gly [periplasm] | several | - | - | -
Vegetative_GLNtex | Vegetative_gln-L [extracellular space] <=> Vegetative_gln-L [periplasm] | several | - | - | -
Vegetative_LEUtex | Vegetative_leu-L [extracellular space] <=> Vegetative_leu-L [periplasm] | several | - | - | -
Vegetative_PROtex | Vegetative_pro-L [extracellular space] <=> Vegetative_pro-L [periplasm] | several | - | - | -
Vegetative_SERtex | Vegetative_ser-L [extracellular space] <=> Vegetative_ser-L [periplasm] | several | - | - | -
Vegetative_ASPtex | Vegetative_asp-L [extracellular space] <=> Vegetative_asp-L [periplasm] | several | - | - | -
Vegetative_UREAtex | Vegetative_urea [extracellular space] <=> Vegetative_urea [periplasm] | several | - | - | -
Vegetative_FE3tex | Vegetative_fe3 [extracellular space] <=> Vegetative_fe3 [periplasm] | several | - | - | -
Vegetative_MNtex | Vegetative_mn2 [extracellular space] <=> Vegetative_mn2 [periplasm] | several | - | - | -
Vegetative_MG2tex | Vegetative_mg2 [extracellular space] <=> Vegetative_mg2 [periplasm] | several | - | - | -
Vegetative_Ni2tex | Vegetative_ni2 [extracellular space] <=> Vegetative_ni2 [periplasm] | several | - | - | -
Vegetative_CU2tex | Vegetative_cu2 [extracellular space] <=> Vegetative_cu2 [periplasm] | several | - | - | -
Vegetative_ACtex | Vegetative_ac [extracellular space] <=> Vegetative_ac [periplasm] | several | - | - | -
Vegetative_FRUtex | Vegetative_fru [extracellular space] <=> Vegetative_fru [periplasm] | several | - | - | -
Vegetative_NH4tex | Vegetative_nh4 [extracellular space] <=> Vegetative_nh4 [periplasm] | several | - | - | -
Vegetative_Kex | Vegetative_k [extracellular space] <=> Vegetative_k [periplasm] | several | - | - | -
Vegetative_BTNtex | Vegetative_btn [extracellular space] <=> Vegetative_btn [periplasm] | several | - | - | -
Vegetative_O2tex | Vegetative_o2 [extracellular space] <=> Vegetative_o2 [periplasm] | several | - | - | -
Vegetative_PHOtex | Vegetative_photon [extracellular space] <=> Vegetative_photon [periplasm] | several | - | - | -
Vegetative_PHOtpp | Vegetative_photon [periplasm] <=> Vegetative_photon [cytosol] | several | - | - | -
Vegetative_EX_photon(e) | Vegetative_photon [extracellular space] + Photon uptake of two-cell <=> | several | - | - | -
Vegetative_GLCtex | Vegetative_glc-D [extracellular space] <=> Vegetative_glc-D [periplasm] | several | - | - | -
Vegetative_N2tex | Vegetative_n2 [extracellular space] <=> Vegetative_n2 [periplasm] | several | - | - | -
Vegetative_N2tpp | Vegetative_n2 [periplasm] <=> Vegetative_n2 [cytosol] | several | - | - | -
Vegetative_H2tex | Vegetative_h2 [extracellular space] <=> Vegetative_h2 [periplasm] | several | - | - | -
Vegetative_H2tpp | Vegetative_h2 [periplasm] <=> Vegetative_h2 [cytosol] | several | - | - | -
Vegetative_SUCRtex | Vegetative_sucr [extracellular space] <=> Vegetative_sucr [periplasm] | several | - | - | -
Vegetative_GLUtex | Vegetative_glu-L [extracellular space] <=> Vegetative_glu-L [periplasm] | several | - | - | -
Vegetative_PYRtex | Vegetative_pyr [extracellular space] <=> Vegetative_pyr [periplasm] | several | - | - | -
Vegetative_MALTtexi | Vegetative_malt [extracellular space] => Vegetative_malt [periplasm] | several | - | - | -
Vegetative_GLYCtex | Vegetative_glyc [extracellular space] <=> Vegetative_glyc [periplasm] | several | - | - | -
Vegetative_GLYCtpp | Vegetative_glyc [cytosol] <=> Vegetative_glyc [periplasm] | several | - | - | -
Heterocyst_MPTG | 2 Heterocyst_uaagmda [cytosol] => 2 Heterocyst_h [cytosol] + 2 Heterocyst_udcpdp [cytosol] + Heterocyst_murein5p5p [periplasm] | several | - | - | -
Heterocyst_NDH1_1p | 4 Heterocyst_h [cytosol] + Heterocyst_nadph [cytosol] + Heterocyst_pq [periplasm] => Heterocyst_nadp [cytosol] + Heterocyst_pqh2 [periplasm] + 3 Heterocyst_h [periplasm] | several | - | - | -